# Aminoacyl-tRNA biosynthesis - Leifsonia xyli subsp. cynodontis DSM 46306
KEGG pathway lxy00970
Organism: Leifsonia xyli subsp. cynodontis DSM 46306 (Prokaryotes > Bacteria > Actinomycetota > Leifsonia)
The steps and any description are KEGG's general ones. This genome's genes are matched to them by orthology.
Class: Genetic Information Processing > Translation

[Reactions]
- L-Tyrosine => L-Tyrosyl-tRNA(Tyr). ATP + L-Tyrosine + tRNA(Tyr) <=> AMP + Diphosphate + L-Tyrosyl-tRNA(Tyr) (R02918, EC 6.1.1.1). Catalysed by tyrosyl-tRNA synthetase: O159_21520.
- L-Alanine => L-Alanyl-tRNA. ATP + L-Alanine + tRNA(Ala) <=> AMP + Diphosphate + L-Alanyl-tRNA (R03038, EC 6.1.1.7). Catalysed by alanyl-tRNA synthetase: O159_11750.
- L-Arginine => L-Arginyl-tRNA(Arg). ATP + L-Arginine + tRNA(Arg) <=> AMP + Diphosphate + L-Arginyl-tRNA(Arg) (R03646, EC 6.1.1.19). Catalysed by arginyl-tRNA synthetase: O159_20400.
- L-Asparaginyl-tRNA(Asn) => L-Aspartyl-tRNA(Asn). L-Asparaginyl-tRNA(Asn) + L-Glutamate + Orthophosphate + ADP <=> L-Aspartyl-tRNA(Asn) + L-Glutamine + ATP + H2O (R04212, EC 6.3.5.6). Catalysed by aspartyl-tRNA(Asn)/glutamyl-tRNA(Gln) amidotransferase subunit A: O159_10720; aspartyl-tRNA(Asn)/glutamyl-tRNA(Gln) amidotransferase subunit B: O159_10730; aspartyl-tRNA(Asn)/glutamyl-tRNA(Gln) amidotransferase subunit C: O159_10710.
- L-Cysteine => L-Cysteinyl-tRNA(Cys). ATP + L-Cysteine + tRNA(Cys) <=> AMP + Diphosphate + L-Cysteinyl-tRNA(Cys) (R03650, EC 6.1.1.16). Catalysed by cysteinyl-tRNA synthetase: O159_06530.
- Glutaminyl-tRNA => L-Glutamyl-tRNA(Gln). Glutaminyl-tRNA + L-Glutamate + Orthophosphate + ADP <=> L-Glutamyl-tRNA(Gln) + L-Glutamine + ATP + H2O (R03905, EC 6.3.5.7). Catalysed by aspartyl-tRNA(Asn)/glutamyl-tRNA(Gln) amidotransferase subunit A: O159_10720; aspartyl-tRNA(Asn)/glutamyl-tRNA(Gln) amidotransferase subunit B: O159_10730; aspartyl-tRNA(Asn)/glutamyl-tRNA(Gln) amidotransferase subunit C: O159_10710.
- Glycine => Glycyl-tRNA(Gly). ATP + Glycine + tRNA(Gly) <=> AMP + Diphosphate + Glycyl-tRNA(Gly) (R03654, EC 6.1.1.14). Catalysed by glycyl-tRNA synthetase: O159_01190.
- L-Histidine => L-Histidyl-tRNA(His). ATP + L-Histidine + tRNA(His) <=> AMP + Diphosphate + L-Histidyl-tRNA(His) (R03655, EC 6.1.1.21). Catalysed by histidyl-tRNA synthetase: O159_19700.
- L-Isoleucine => L-Isoleucyl-tRNA(Ile). ATP + L-Isoleucine + tRNA(Ile) <=> AMP + Diphosphate + L-Isoleucyl-tRNA(Ile) (R03656, EC 6.1.1.5). Catalysed by isoleucyl-tRNA synthetase: O159_15210.
- L-Leucine => L-Leucyl-tRNA. ATP + L-Leucine + tRNA(Leu) <=> AMP + Diphosphate + L-Leucyl-tRNA (R03657, EC 6.1.1.4). Catalysed by leucyl-tRNA synthetase: O159_14420.
- L-Lysine => L-Lysyl-tRNA. ATP + L-Lysine + tRNA(Lys) <=> AMP + Diphosphate + L-Lysyl-tRNA (R03658, EC 6.1.1.6). Catalysed by lysyl-tRNA synthetase, class II: O159_03370.
- L-Methionine => L-Methionyl-tRNA. ATP + L-Methionine + tRNA(Met) <=> AMP + Diphosphate + L-Methionyl-tRNA (R03659, EC 6.1.1.10). Catalysed by methionyl-tRNA synthetase: O159_07290.
- L-Methionyl-tRNA + 10-Formyltetrahydrofolate <=> Tetrahydrofolate + N-Formylmethionyl-tRNA (R03940, EC 2.1.2.9). Catalysed by methionyl-tRNA formyltransferase: O159_12240.
- L-Phenylalanine => L-Phenylalanyl-tRNA(Phe). ATP + L-Phenylalanine + tRNA(Phe) <=> AMP + Diphosphate + L-Phenylalanyl-tRNA(Phe) (R03660, EC 6.1.1.20). Catalysed by phenylalanyl-tRNA synthetase alpha chain: O159_21660; phenylalanyl-tRNA synthetase beta chain: O159_21650.
- L-Proline => L-Prolyl-tRNA(Pro). ATP + L-Proline + tRNA(Pro) <=> AMP + Diphosphate + L-Prolyl-tRNA(Pro) (R03661, EC 6.1.1.15). Catalysed by prolyl-tRNA synthetase: O159_14630.
- L-Serine => L-Seryl-tRNA(Ser). ATP + L-Serine + tRNA(Ser) <=> AMP + Diphosphate + L-Seryl-tRNA(Ser) (R03662, EC 6.1.1.11). Catalysed by seryl-tRNA synthetase: O159_25650.
- L-Threonine => L-Threonyl-tRNA(Thr). ATP + L-Threonine + tRNA(Thr) <=> AMP + Diphosphate + L-Threonyl-tRNA(Thr) (R03663, EC 6.1.1.3). Catalysed by threonyl-tRNA synthetase: O159_11530.
- L-Tryptophan => L-Tryptophanyl-tRNA(Trp). ATP + L-Tryptophan + tRNA(Trp) <=> AMP + Diphosphate + L-Tryptophanyl-tRNA(Trp) (R03664, EC 6.1.1.2). Catalysed by tryptophanyl-tRNA synthetase: O159_04540.
- L-Valine => L-Valyl-tRNA(Val). ATP + L-Valine + tRNA(Val) <=> AMP + Diphosphate + L-Valyl-tRNA(Val) (R03665, EC 6.1.1.9). Catalysed by valyl-tRNA synthetase: O159_15240.
- L-Glutamate => L-Glutamyl-tRNA(Glu). tRNA(Glu) + L-Glutamate + ATP <=> L-Glutamyl-tRNA(Glu) + Diphosphate + AMP (R05578, EC 6.1.1.17). Catalysed by glutamyl-tRNA synthetase: O159_18390.
- L-Serine => L-Seryl-tRNA(Sec). ATP + L-Serine + tRNA(Sec) <=> AMP + Diphosphate + L-Seryl-tRNA(Sec) (R08218, EC 6.1.1.11). Catalysed by seryl-tRNA synthetase: O159_25650.

[Other genes on the map]
- O159_00087: tRNA-Ala [K14218]
- O159_15035: tRNA-Ala [K14218]
- O159_20985: tRNA-Ala [K14218]
- O159_15635: tRNA-Arg [K14219]
- O159_06915: tRNA-Arg [K14219]
- O159_20415: tRNA-Arg [K14219]
- O159_25385: tRNA-Arg [K14219]
- O159_13915: tRNA-Asn [K14220]
- O159_02735: tRNA-Asp [K14221]
- O159_11405: tRNA-Cys [K14222]
- O159_09395: tRNA-Gln [K14223]
- O159_18375: tRNA-Gln [K14223]
- O159_07215: tRNA-Gln [K14223]
- O159_09855: tRNA-Glu [K14224]
- O159_02733: tRNA-Glu [K14224]
- O159_26815: tRNA-Gly [K14225]
- O159_15357: tRNA-Gly [K14225]
- O159_11403: tRNA-Gly [K14225]
- O159_10925: tRNA-His [K14226]
- O159_00083: tRNA-Ile [K14227]
- O159_08505: tRNA-Leu [K14228]
- O159_12495: tRNA-Leu [K14228]
- O159_14955: tRNA-Leu [K14228]
- O159_00325: tRNA-Leu [K14228]
- O159_09155: tRNA-Leu [K14228]
- O159_09345: tRNA-Lys [K14229]
- O159_23185: tRNA-Lys [K14229]
- O159_02577: tRNA-Met [K14230]
- O159_08895: tRNA-Met [K14230]
- O159_13865: tRNA-Met [K14230]
- O159_02737: tRNA-Phe [K14231]
- O159_15353: tRNA-Pro [K14232]
- O159_21245: tRNA-Pro [K14232]
- O159_23765: tRNA-Pro [K14232]
- O159_03255: tRNA-Ser [K14233]
- O159_25603: tRNA-Ser [K14233]
- O159_25607: tRNA-Ser [K14233]
- O159_24025: tRNA-Ser [K14233]
- O159_02573: tRNA-Thr [K14234]
- O159_23605: tRNA-Thr [K14234]
- O159_06595: tRNA-Thr [K14234]
- O159_02885: tRNA-Trp [K14235]
- O159_02525: tRNA-Tyr [K14236]
- O159_11401: tRNA-Val [K14237]
- O159_11407: tRNA-Val [K14237]
- O159_13715: tRNA-Val [K14237]
